Trehalose Degradation I (Low Osmolarity) (PW361276)

Organism: Escherichia coli HS
Category: Metabolic
Propagated by homology from PW002097

Summary
In E.coli, trehalose can be only synthesized with high osmolarity, and if the osmolarity is low, then the source of trehalose can be only obtained from external via transportation with trehalose PTS permease. However, sugar can be degraded with both low or high osmolarity in E.coli. Glucokinase can phosphorylate free gluocose into glucose-6-phosphate and both glucose-6-phosphate moieties enter glycolysis.